Phosphatidylethanolamine Biosynthesis PE(18:3(6Z,9Z,12Z)/15:0) (SMP0015318, PW016190)

Organism: Homo sapiens
Category: Metabolite Pathway / Metabolic

Summary
Phosphatidylethanolamines (PE) are a class of phospholipids that incorporate a phosphoric acid headgroup into a diacylglycerol backbone. They are the second most abundant phospholipid in eukaryotic cell membranes, and contrary to phosphatidylcholine, it is concentrated with phosphatidylserine in the cell membrane's inner leaflet. In Homo sapiens, there exist two phosphatidylethanolamine biosynthesis pathways. In the visualization, all enzymes that are dark green in colour are membrane-localized. The first pathway synthesizes phosphatidylethanolamine from ethanolamine via the Kennedy pathway. First, the cytosol-localized enzyme choline/ethanolamine kinase catalyzes the conversion of choline into phosphocholine. Second, choline-phosphate cytidylyltransferase, localized to the endoplasmic reticulum membrane, catalyzes the conversion of phosphocholine to CDP-choline. Last, choline/ethanolaminephosphotransferase catalyzes phosphatidylcholine biosynthesis from CDP-choline. It requires either magnesium or manganese ions as cofactors. Phosphatidylethanolamine is also synthesized from phosphatidylserine at the mitochondrial inner membrane by phosphatidylserine decarboxylase. Phosphatidylserine, itself, is synthesized using a base-exchange reaction with phosphatidylcholine. This reaction is catalyzed by phosphatidylserine synthase which is located in the endoplasmic reticulum membrane.

Reactions
1. PC(18:3(6Z,9Z,12Z)/15:0) + L-Serine => Choline + PS(18:3(6Z,9Z,12Z)/15:0); enzyme: Phosphatidylserine synthase 1 (PTDSS1); EC 2.7.8.-
2. PS(18:3(6Z,9Z,12Z)/15:0) => PE(18:3(6Z,9Z,12Z)/15:0) + Carbon dioxide; enzyme: Phosphatidylserine decarboxylase proenzyme (PISD)
3. Ethanolamine + Adenosine triphosphate => Adenosine diphosphate + Hydrogen Ion + O-Phosphoethanolamine; enzyme: Choline kinase alpha (CHKA); EC 2.7.1.82
4. Cytidine triphosphate + O-Phosphoethanolamine => CDP-Ethanolamine + Pyrophosphate; enzyme: Ethanolamine-phosphate cytidylyltransferase (PCYT2); EC 2.7.7.14
5. DG(18:3(6Z,9Z,12Z)/15:0/0:0) + CDP-Ethanolamine => Cytidine monophosphate + PE(18:3(6Z,9Z,12Z)/15:0); enzyme: Choline/ethanolaminephosphotransferase 1 (CEPT1)

Linked pathways
Phosphatidylcholine Biosynthesis via PC(18:3(6Z,9Z,12Z)/15:0)

Proteins
Phosphatidylserine synthase 1 (PTDSS1, P48651); Phosphatidylserine decarboxylase proenzyme (PISD, Q9UG56); Ethanolamine-phosphate cytidylyltransferase (PCYT2, Q99447); Choline/ethanolaminephosphotransferase 1 (CEPT1, Q9Y6K0); Choline kinase alpha (CHKA, P35790)

Metabolites
Adenosine diphosphate; Adenosine triphosphate; CDP-Ethanolamine; Carbon dioxide; Choline; Cytidine monophosphate; Cytidine triphosphate; DG(18:3(6Z,9Z,12Z)/15:0/0:0); Ethanolamine; Hydrogen Ion; L-Serine; O-Phosphoethanolamine; PC(18:3(6Z,9Z,12Z)/15:0); PE(18:3(6Z,9Z,12Z)/15:0); PS(18:3(6Z,9Z,12Z)/15:0); Pyrophosphate

References
PMID 22791820, PMID 10893425, PMID 19915674, PMID 1618328, PMID 16554811, PMID 15489334, PMID 9083101, PMID 14702039